One subsystem of bin_43_metaspades (gzampieri/coco_paper), a genome-scale metabolic model of an organism or community that the file does not name: 28 reactions and 11 genes.
The model file names no subsystems; reactions are grouped by the subsystem or pathway that their identifiers have in BiGG, VMH, KEGG or MetaCyc, so a group may be only a fragment of its pathway.

reaction | equation | compartment | EC | gene rule | PMID
3-methylbutanoic acid transport via diffusion (extracellular to periplasm) | 3-Methylbutanoic acid [extracellular space] ⇌ 3-Methylbutanoic acid [periplasm] | several | - | bin_43_metaspades__1_858 or bin_43_metaspades__4_74 | -
Arsenate transporter (extracellular to periplasm) | Arsenate [extracellular space] ⇌ Arsenate [periplasm] | several | - | bin_43_metaspades__1_858 or bin_43_metaspades__4_74 | -
CHOLS LPAREN ex RPAREN | Choline sulfate [extracellular space] ⇌ Choline sulfate [periplasm] | several | - | bin_43_metaspades__3_3 | -
Chloramphenicol transport via TolC system | Chloramphenicol [periplasm] + H+ [periplasm] → H+ [cytosol] + Chloramphenicol [extracellular space] | several | - | (bin_43_metaspades__1_581 and bin_43_metaspades__2_549) or (bin_43_metaspades__1_581 and bin_43_metaspades__2_550) or (bin_43_metaspades__1_581 and bin_43_metaspades__2_549 and bin_43_metaspades__2_550) | -
Fatty acid (dodecanoate) transport via facilitated irreversible diffusion (extracellular to periplasm) | Dodecanoate (n-C12:0) [extracellular space] → Dodecanoate (n-C12:0) [periplasm] | several | - | bin_43_metaspades__1_60 | -
Doxorubicin transport via TolC system | Doxorubicin [periplasm] + H+ [periplasm] → H+ [cytosol] + Doxorubicin [extracellular space] | several | - | (bin_43_metaspades__1_581 and bin_43_metaspades__2_549) or (bin_43_metaspades__1_581 and bin_43_metaspades__2_550) or (bin_43_metaspades__1_581 and bin_43_metaspades__2_549 and bin_43_metaspades__2_550) | -
Ferric-dicitrate transport via ton system (extracellular) | Fe(III)dicitrate [extracellular space] + H+ [periplasm] → H+ [cytosol] + Fe(III)dicitrate [periplasm] | several | - | bin_43_metaspades__2_376 or (bin_43_metaspades__2_375 and bin_43_metaspades__2_376) or (bin_43_metaspades__2_375 and bin_43_metaspades__2_476) | -
Fe-enterobactin transport via ton system (extracellular) | Fe-enterobactin [extracellular space] + H+ [periplasm] → H+ [cytosol] + Fe-enterobactin [periplasm] | several | - | bin_43_metaspades__2_376 or bin_43_metaspades__2_476 or (bin_43_metaspades__2_375 and bin_43_metaspades__2_376) or (bin_43_metaspades__2_375 and bin_43_metaspades__2_476) | -
Fusidic acid transport via TolC system | Fusidic acid [periplasm] + H+ [periplasm] → H+ [cytosol] + Fusidic acid [extracellular space] | several | - | (bin_43_metaspades__1_581 and bin_43_metaspades__2_549) or (bin_43_metaspades__1_581 and bin_43_metaspades__2_550) or (bin_43_metaspades__1_581 and bin_43_metaspades__2_549 and bin_43_metaspades__2_550) | -
Guanine transport via diffusion (extracellular to periplasm) | Guanine [extracellular space] ⇌ Guanine [periplasm] | several | - | bin_43_metaspades__1_858 or bin_43_metaspades__4_74 | -
Hexadecanoate transport via facilitated irreversible diffusion (extracellular to periplasm) | Hexadecanoate (n-C16:0) [extracellular space] → Hexadecanoate (n-C16:0) [periplasm] | several | - | bin_43_metaspades__1_60 | -
Hexadecenoate transport via facilitated irreversible diffusion (extracellular to periplasm) | Hexadecenoate (n-C16:1) [extracellular space] → Hexadecenoate (n-C16:1) [periplasm] | several | - | bin_43_metaspades__1_60 | -
4-hydroxyphenylacetate transport via diffusion (extracellular to periplasm) | 4-Hydroxyphenylacetate [extracellular space] ⇌ 4-Hydroxyphenylacetate [periplasm] | several | - | - | -
Isobutyrate transport via diffusion (extracellular to periplasm) | Isobutyrate [extracellular space] ⇌ Isobutyrate [periplasm] | several | - | bin_43_metaspades__1_858 or bin_43_metaspades__4_74 | -
Minocycline transport via TolC system | H+ [periplasm] + Minocycline [periplasm] → H+ [cytosol] + Minocycline [extracellular space] | several | - | (bin_43_metaspades__1_581 and bin_43_metaspades__2_549) or (bin_43_metaspades__1_581 and bin_43_metaspades__2_550) or (bin_43_metaspades__1_581 and bin_43_metaspades__2_549 and bin_43_metaspades__2_550) | -
Octadecanoate transport via facilitated irreversible diffusion (extracellular to periplasm) | Octadecanoate (n-C18:0) [extracellular space] → Octadecanoate (n-C18:0) [periplasm] | several | - | bin_43_metaspades__1_60 | -
Octadecenoate (n-C18:1) transport via facilitated irreversible diffusion (extracellular to periplasm) | Octadecenoate (n-C18:1) [extracellular space] → Octadecenoate (n-C18:1) [periplasm] | several | - | bin_43_metaspades__1_60 | -
Oxalate:Formate antiporter (extracellular to periplasm) | Oxalate [extracellular space] ⇌ Oxalate [periplasm] | several | - | bin_43_metaspades__1_858 or bin_43_metaspades__4_74 | -
Protoheme transport irreversible out via diffusion (periplasm to extracellular) | Protoheme [periplasm] → Protoheme [extracellular space] | several | - | - | -
Salmochelin S4 Fe III transport via ton system extracellular | H+ [periplasm] + Salmochelin-S4-Fe-III [extracellular space] → H+ [cytosol] + Salmochelin-S4-Fe-III [periplasm] | several | - | bin_43_metaspades__2_376 or bin_43_metaspades__2_573 or (bin_43_metaspades__2_375 and bin_43_metaspades__2_376) | -
Toluene  outer membrane porin transport | Toluene [extracellular space] ⇌ Toluene [periplasm] | several | - | bin_43_metaspades__1_858 or bin_43_metaspades__4_74 | -
Tetradecanoate transport via facilitated irreversible diffusion (extracellular to periplasm) | Tetradecanoate (n-C14:0) [extracellular space] → Tetradecanoate (n-C14:0) [periplasm] | several | - | bin_43_metaspades__1_60 | -
Tetradecenoate transport via facilitated irreversible diffusion (extracellular to periplasm) | Tetradecenoate (n-C14:1) [extracellular space] → Tetradecenoate (n-C14:1) [periplasm] | several | - | bin_43_metaspades__1_60 | -
Tetracycline transport via TolC system | H+ [periplasm] + Tetracycline [periplasm] → H+ [cytosol] + Tetracycline [extracellular space] | several | - | (bin_43_metaspades__1_581 and bin_43_metaspades__2_549) or (bin_43_metaspades__1_581 and bin_43_metaspades__2_550) or (bin_43_metaspades__1_581 and bin_43_metaspades__2_549 and bin_43_metaspades__2_550) | -
Novobiocin transport via diffusion (extracellular to periplasm) | Novobiocin [extracellular space] ⇌ Novobiocin [periplasm] | several | - | none (spontaneous) | -
Novobiocin transport via TolC system | H+ [periplasm] + Novobiocin [periplasm] → H+ [cytosol] + Novobiocin [extracellular space] | several | - | (bin_43_metaspades__1_581 and bin_43_metaspades__2_549) or (bin_43_metaspades__1_581 and bin_43_metaspades__2_550) or (bin_43_metaspades__1_581 and bin_43_metaspades__2_549 and bin_43_metaspades__2_550) | -
Rifampin transport via diffusion (extracellular to periplasm) | Rifampin [extracellular space] ⇌ Rifampin [periplasm] | several | - | none (spontaneous) | -
Rifampin transport via TolC system | H+ [periplasm] + Rifampin [periplasm] → H+ [cytosol] + Rifampin [extracellular space] | several | - | (bin_43_metaspades__1_581 and bin_43_metaspades__2_549) or (bin_43_metaspades__1_581 and bin_43_metaspades__2_550) or (bin_43_metaspades__1_581 and bin_43_metaspades__2_549 and bin_43_metaspades__2_550) | -

Subsystem: Transport, Outer Membrane